AGORA2 Streptococcus mutans TCI 173: Alanine and aspartate metabolism
Organism: Streptococcus mutans TCI 173
8 reactions and 14 genes.

1. Alanine Racemase, EC 5.1.1.1
   L-alanine <-> D-alanine  (cytosol)
   Genes: (WP_002267161.1 or K97_RS0108050) or WP_025983469.1

2. D-alanine--D-alanine ligase (EC 6.3.2.4)
   2 D-alanine + ATP -> ADP + D-Alanyl-D-alanine + H+ + phosphate  (cytosol)

3. N-Acetyl-L-Aspartate Amidohydrolase, EC 3.5.1.15
   N-acetyl-L-aspartate(2-) + H2O -> Acetate + L-aspartate  (cytosol)
   Genes: K97_RS0108005

4. Argininosuccinate Synthase, EC 6.3.4.5
   L-aspartate + ATP + L-citrulline -> AMP + N(omega)-(L-Arginino)succinate + H+ + Diphosphate  (cytosol)
   Genes: WP_002271220.1 or K97_RS0101410

5. Argininosuccinate Lyase, EC 4.3.2.1
   N(omega)-(L-Arginino)succinate <-> L-arginine + Fumarate  (cytosol)
   Genes: WP_002262512.1 or K97_RS0101415

6. Asparagine Synthase (Glutamine-Hydrolysing), EC 6.3.5.4
   L-aspartate + ATP + L-glutamine + H2O -> AMP + L-asparagine + L-glutamate + H+ + Diphosphate  (cytosol)

7. L-Asparagine Amidohydrolase / Cyanoamino Acid Metabolism / Nitrogen Metabolism Ec:3.5.1.1 Ec:3.5.1.38
   L-asparagine + H2O -> L-aspartate + Ammonium  (cytosol)
   Genes: I6L88_RS00645 or K97_RS0108035

8. Aspartate Transaminase, EC 2.6.1.1
   2-Oxoglutarate + L-aspartate <-> L-glutamate + Oxaloacetate  (cytosol)
   Genes: K97_RS0102830 or K97_RS0105835 or WP_002282097.1 or K97_RS0103585